One subsystem of lane122s000518_bin.1.p (franciscozorrilla/soil_auxo), a genome-scale metabolic model of an organism or community that the file does not name: 9 reactions and 8 genes.
The model file names no subsystems; reactions are grouped by the subsystem or pathway that their identifiers have in BiGG, VMH, KEGG or MetaCyc, so a group may be only a fragment of its pathway.

1. Alanyl aminopeptidase (cys-gly), EC 3.4.11.1, 3.4.11.2, 3.4.11.23, 3.4.13.-, 3.4.13.18
   Cys Gly + H2O => L-Cysteine + Glycine  (cytosol)
   Genes: NODE_6_length_199475_cov_120_444864_102
   Rhea 28783, 28784; KEGG R00899; MetaNetX MNXR95828

2. Cysteine Desulfhydrase, EC 4.4.1.1, 4.4.1.28, 4.4.1.8
   L-Cysteine + H2O => Hydrogen sulfide + Ammonium + Pyruvate  (cytosol)
   Genes: NODE_5_length_199637_cov_119_246838_99
   Rhea 24931, 24932; KEGG R00782; MetaNetX MNXR96994

3. Cysteine synthase, EC 2.5.1.47, 2.5.1.65
   O-Acetyl-L-serine + Hydrogen sulfide => Acetate + L-Cysteine + H+  (cytosol)
   Genes: NODE_29_length_23367_cov_124_392185_7 or NODE_9_length_190118_cov_125_952295_22
   Rhea 14829, 14830; KEGG R00897; MetaNetX MNXR97007

4. Sulfate adenyltransferase, EC 2.7.7.4
   ATP + GTP + H2O + Sulfate => Adenosine 5'-phosphosulfate + GDP + Phosphate + Diphosphate  (cytosol)
   Genes: NODE_1_length_588375_cov_128_804852_535
   MetaNetX MNXR104241

5. Adenylyl-sulfate kinase, EC 2.7.1.25
   Adenosine 5'-phosphosulfate + ATP => ADP + H+ + 3'-Phosphoadenylyl sulfate  (cytosol)
   Rhea 24152, 24153; KEGG R00509; MetaNetX MNXR95159

6. Phosphoadenylyl-sulfate reductase (thioredoxin), EC 1.8.4.8
   3'-Phosphoadenylyl sulfate + Reduced thioredoxin => 2 H+ + Adenosine 3',5'-bisphosphate + Sulfite + Oxidized thioredoxin  (cytosol)
   Genes: NODE_1_length_588375_cov_128_804852_223 or NODE_3_length_273681_cov_153_812664_53
   KEGG R02021; MetaNetX MNXR102376

7. 3',5'-bisphosphate nucleotidase, EC 3.1.3.7, 3.1.3.97
   H2O + Adenosine 3',5'-bisphosphate => AMP + Phosphate  (cytosol)
   Rhea 10040, 10041; KEGG R00188; MetaNetX MNXR96321

8. Sulfite reductase (NADPH2), EC 1.8.1.2
   5 H+ + 3 NADPH + Sulfite => 3 H2O + Hydrogen sulfide + 3 NADP+  (cytosol)
   Rhea 13801, 13802; KEGG R00858; MetaNetX MNXR104650

9. Serine O-acetyltransferase, EC 2.3.1.30
   Acetyl-CoA + L-Serine <=> O-Acetyl-L-serine + CoA  (cytosol)
   Genes: NODE_29_length_23367_cov_124_392185_5
   Rhea 24560, 24561; KEGG R00586; MetaNetX MNXR104275

Genes: NODE_6_length_199475_cov_120_444864_102, NODE_5_length_199637_cov_119_246838_99, NODE_29_length_23367_cov_124_392185_7, NODE_9_length_190118_cov_125_952295_22, NODE_1_length_588375_cov_128_804852_223, NODE_3_length_273681_cov_153_812664_53, NODE_1_length_588375_cov_128_804852_535, NODE_29_length_23367_cov_124_392185_5

Subsystem: Cysteine Metabolism